AGORA2 Salmonella enterica subsp enterica serovar Enteritidis str 648898 4 5: Miscellaneous
Organism: Salmonella enterica subsp enterica serovar Enteritidis str 648898 4 5
16 reactions and 29 genes.

1. ADP:alpha-D-aldose-1-phosphate adenylyltransferase
   ADP + beta-L-Aldose 1-phosphate <-> ADP-aldose + phosphate  (cytosol)
   Genes: WP_001092251.1

2. Amide hydrolase
   Amide + H2O <-> R total + Ammonium  (cytosol)
   Genes: WP_000800208.1 or SEEE9845_RS27610

3. cyclic 2,3-diphosphoglycerate synthase
   2,3-bisphosphonato-D-glycerate(5-) + ATP + H+ <-> ADP + Cyclic 2,3-bisphospho-D-glycerate + phosphate  (cytosol)
   Genes: SEEE9845_RS36080 or WP_001219253.1

4. D-Glyceraldehyde 3-phosphate phosphatase
   L-arginine + Glyceraldehyde 3-phosphate <-> H+ + L-N2-(2-Carboxyethyl)arginine + phosphate  (cytosol)
   Genes: WP_000357287.1 or SEEE9845_RS30350

5. Carboxylic Acid Dissociation, EC 4.2.1.1
   CO2 + H2O <-> H+ + Bicarbonate  (cytosol)
   Genes: SEEE9845_RS37640 or WP_000651591.1
   MetaNetX MNXR2856

6. Peptidylproline Cis-Trans-Isomerase, EC 5.2.1.8
   Peptidylproline-(Omega=0) <-> Peptidylproline-(Omega=180)  (cytosol)
   Genes: WP_000861341.1 or WP_000969434.1
   Rhea 16240; KEGG R04273

7. Aminoacyl-tRNA Aminoacylhydrolase, EC 3.1.1.29
   N-Substituted-Aminoacyl-tRNA + H2O -> N-Substituted-Amino-Acid + tRNA  (cytosol)
   Genes: SEEE9845_RS39880
   Rhea 54451; KEGG R04238

8. 2-Oxo-acid carboxy-lyase
   2-Oxocarboxylate + H+ <-> Aldehyde + CO2  (cytosol)
   Genes: SEEE9845_RS34270

9. primary_alcohol:NAD+ oxidoreductase
   Primary alcohol + NAD+ <-> Aldehyde + H+ + NADH  (cytosol)
   Genes: WP_000152558.1 or WP_000864924.1 or SEEE9845_RS26395 or WP_000645184.1 or SEEE9845_RS38515 or SEEE9845_RS34585

10. alcohol:NAD+ oxidoreductase
   2-Hydroxymethylnaphthalene + NAD+ <-> 2-Naphthaldehyde + H+ + NADH  (cytosol)
   Genes: WP_000152558.1 or WP_000864924.1 or SEEE9845_RS26395 or SEEE9845_RS38515 or WP_000645184.1 or SEEE9845_RS34585

11. alcohol:NAD+ oxidoreductase
   1-Hydroxymethylnaphthalene + NAD+ <-> 1-Naphthaldehyde + H+ + NADH  (cytosol)
   Genes: WP_000864924.1 or WP_000152558.1 or SEEE9845_RS26395 or SEEE9845_RS38515 or WP_000645184.1 or SEEE9845_RS34585

12. Orthophosphoric-monoester phosphohydrolase (alkaline optimum)
   H2O + Phosphate monoester <-> H+ + alcohol + phosphate  (cytosol)
   Genes: WP_000217902.1 or WP_000985570.1

13. NAD+:peptide-diphthamide N-(ADP-D-ribosyl)transferase
   NAD+ + Peptide diphthamide <-> H+ + Nicotinamide + Peptide N-(ADP-D-ribosyl)diphthamide  (cytosol)
   Genes: SEEE9845_RS35330 or WP_000477838.1

14. [Acetyl-CoA carboxylase] phosphate phosphohydrolase
   [Acetyl-CoA carboxylase] phosphate + H2O <-> [Acetyl-CoA carboxylase] + H+ + phosphate  (cytosol)
   Genes: WP_000482226.1

15. Peroxidase (Multiple Substrates), EC 1.11.1.21, 1.11.1.6, 1.11.1.7
   Hydrogen peroxide + methanol -> formaldehyde + 2 H2O  (cytosol)
   Genes: (WP_000488349.1 or SEEE9845_RS27545 or SEEE9845_RS28970 or WP_000019109.1) or (SEEE9845_RS27545 or WP_000244731.1)
   Rhea 30694; KEGG R00602; MetaNetX MNXR103159

16. Secondary_alcohol:NAD+ oxidoreductase
   Secondary alcohol + NAD+ <-> H+ + Ketone + NADH  (cytosol)
   Genes: SEEE9845_RS34585 or SEEE9845_RS38515 or WP_000645184.1 or SEEE9845_RS26395 or WP_000152558.1 or WP_000864924.1